A KEGG organism pathway
Organism: Selenomonas ruminantium subsp. lactilytica (Prokaryotes > Bacteria > other Bacillota > Selenomonas)
Genes are placed on KEGG's reference pathway by orthology. The organism may not use every step.

[Reaction sequence 1]
Step 1: D-Galacturonate <=> D-Tagaturonate (R01983, EC 5.3.1.12). Catalysed by glucuronate isomerase: uxaC (SELR_01340), uxaC (SELR_02180).
Step 2: D-Tagaturonate <=> D-Altronate. D-Altronate + NAD+ <=> D-Tagaturonate + NADH + H+ (R02555, EC 1.1.1.58). Catalysed by tagaturonate reductase: uxaB (SELR_01320).
Step 3: D-Altronate <=> 2-Dehydro-3-deoxy-D-gluconate. D-Altronate <=> 2-Dehydro-3-deoxy-D-gluconate + H2O (R01540, EC 4.2.1.7). Catalysed by altronate hydrolase: uxaA (SELR_01330); altronate dehydratase small subunit: SELR_pSRC100840; altronate dehydratase large subunit: SELR_pSRC100850.
Step 4: 2-Dehydro-3-deoxy-D-gluconate <=> 2-Dehydro-3-deoxy-6-phospho-D-gluconate. ATP + 2-Dehydro-3-deoxy-D-gluconate <=> ADP + 2-Dehydro-3-deoxy-6-phospho-D-gluconate (R01541, EC 2.7.1.45). Catalysed by 2-dehydro-3-deoxygluconokinase: kdgK (SELR_01430).
Step 5: 2-Dehydro-3-deoxy-6-phospho-D-gluconate <=> Pyruvate + D-Glyceraldehyde 3-phosphate. 2-Dehydro-3-deoxy-6-phospho-D-gluconate <=> D-Glyceraldehyde 3-phosphate + Pyruvate (R05605, EC 4.1.2.14). Catalysed by 2-dehydro-3-deoxyphosphogluconate aldolase / (4S)-4-hydroxy-2-oxoglutarate aldolase: SELR_01350.

[Reaction sequence 2]
Step 1: Nitrate => Nitrite. Nitrite + Acceptor + H2O <=> Nitrate + Reduced acceptor (R00798, EC 1.7.99.-). Catalysed by nitrate reductase / nitrite oxidoreductase, alpha subunit: narG (SELR_27980); nitrate reductase / nitrite oxidoreductase, beta subunit: narH (SELR_27990); nitrate reductase gamma subunit: narI (SELR_28010); nitrate reductase (cytochrome): SELR_pSRC100190. Alternatively: Nitrate + Hydroquinone <=> Nitrite + Quinone + H2O (R09497, EC 1.7.5.1). Catalysed by nitrate reductase / nitrite oxidoreductase, alpha subunit: narG; nitrate reductase / nitrite oxidoreductase, beta subunit: narH; nitrate reductase gamma subunit: narI. Alternatively: 2 Ferrocytochrome + Nitrate <=> 2 Ferricytochrome + Nitrite + H2O (R03071, EC 1.9.6.1). Catalysed by nitrate reductase (cytochrome): SELR_pSRC100190.
Step 2: Nitrite <=> Ammonia. Ammonia + 2 H2O + 6 Ferricytochrome c <=> Nitrite + 6 Ferrocytochrome c + 6 H+ (R05712, EC 1.7.2.2). Catalysed by nitrite reductase (cytochrome c-552): nrfA (SELR_21200); cytochrome c nitrite reductase small subunit: nrfH (SELR_21210).

[Reaction sequence 3 (genes listed for only part of it)]
Step 1: CO2 + D-Ribulose 1,5-bisphosphate <=> 3-Phospho-D-glycerate. Reaction R00024. No gene is listed for this step.
Step 2: 3-Phospho-D-glycerate <=> 3-Phospho-D-glyceroyl phosphate. ATP + 3-Phospho-D-glycerate <=> ADP + 3-Phospho-D-glyceroyl phosphate (R01512, EC 2.7.2.3). Catalysed by phosphoglycerate kinase: pgk (SELR_24180).
Step 3: 3-Phospho-D-glyceroyl phosphate <=> D-Glyceraldehyde 3-phosphate. D-Glyceraldehyde 3-phosphate + Orthophosphate + NAD+ <=> 3-Phospho-D-glyceroyl phosphate + NADH + H+ (R01061, EC 1.2.1.12). Catalysed by glyceraldehyde 3-phosphate dehydrogenase (phosphorylating): gap (SELR_24190).
Step 4: D-Glyceraldehyde 3-phosphate <=> Glycerone phosphate (R01015, EC 5.3.1.1). Catalysed by triosephosphate isomerase (TIM): tpiA (SELR_24170).
Step 5: D-Glyceraldehyde 3-phosphate + Glycerone phosphate <=> D-Fructose 1,6-bisphosphate. D-Fructose 1,6-bisphosphate <=> Glycerone phosphate + D-Glyceraldehyde 3-phosphate (R01068, EC 4.1.2.13). Catalysed by fructose-bisphosphate aldolase, class II: fba (SELR_11550).
Step 6: D-Fructose 1,6-bisphosphate <=> D-Fructose 6-phosphate. D-Fructose 1,6-bisphosphate + H2O <=> D-Fructose 6-phosphate + Orthophosphate (R00762, EC 3.1.3.11). Catalysed by fructose-1,6-bisphosphatase III: fbp (SELR_01150).
Step 7: D-Fructose 6-phosphate + D-Glyceraldehyde 3-phosphate <=> D-Erythrose 4-phosphate + D-Xylulose 5-phosphate (R01067, EC 2.2.1.1). Catalysed by transketolase: tkt (SELR_20140).
Step 8: D-Erythrose 4-phosphate + Glycerone phosphate <=> Sedoheptulose 1,7-bisphosphate. Sedoheptulose 1,7-bisphosphate <=> Glycerone phosphate + D-Erythrose 4-phosphate (R01829, EC 4.1.2.13). Catalysed by fructose-bisphosphate aldolase, class II: fba.
Step 9: From the product of step 7: D-Erythrose 4-phosphate + D-Fructose 6-phosphate <=> Sedoheptulose 7-phosphate + D-Glyceraldehyde 3-phosphate. Reaction R08575. No gene is listed for this step.
Step 10: From the product of step 8: Sedoheptulose 1,7-bisphosphate <=> Sedoheptulose 7-phosphate. Reaction R01845. No gene is listed for this step.
Step 11: Sedoheptulose 7-phosphate + D-Glyceraldehyde 3-phosphate <=> D-Ribose 5-phosphate + D-Xylulose 5-phosphate (R01641, EC 2.2.1.1). Catalysed by transketolase: tkt.
Step 12: D-Ribose 5-phosphate <=> D-Ribulose 5-phosphate (R01056, EC 5.3.1.6). Catalysed by ribose 5-phosphate isomerase B: rpiB (SELR_06230), rpiB (SELR_26270).
Step 13: From the product of step 11: D-Xylulose 5-phosphate <=> D-Ribulose 5-phosphate. D-Ribulose 5-phosphate <=> D-Xylulose 5-phosphate (R01529, EC 5.1.3.1). Catalysed by ribulose-phosphate 3-epimerase: rpe (SELR_17530), SELR_23390, SELR_23430.
Step 14: D-Ribulose 5-phosphate <=> D-Ribulose 1,5-bisphosphate. Reaction R01523. No gene is listed for this step.

[Reaction sequence 4 (genes listed for only part of it)]
Step 1: beta-D-Glucose 6-phosphate <=> D-Glucono-1,5-lactone 6-phosphate. Reaction R02736 or R10907. No gene is listed for this step.
Step 2: D-Glucono-1,5-lactone 6-phosphate <=> 6-Phospho-D-gluconate. Reaction R02035. No gene is listed for this step.
Step 3: 6-Phospho-D-gluconate <=> D-Ribulose 5-phosphate. 6-Phospho-D-gluconate + NADP+ <=> D-Ribulose 5-phosphate + CO2 + NADPH + H+ (R01528, EC 1.1.1.44). Catalysed by 6-phosphogluconate dehydrogenase: gnd (SELR_00840). Alternatively: 6-Phospho-D-gluconate + NAD+ <=> D-Ribulose 5-phosphate + CO2 + NADH + H+ (R10221, EC 1.1.1.343). Catalysed by 6-phosphogluconate dehydrogenase: gnd.
Step 4: D-Ribulose 5-phosphate <=> D-Xylulose 5-phosphate. Reaction R01529 (rpe, SELR_23390, SELR_23430), as in step 13 of reaction sequence 3.
Step 5: From the product of step 3: D-Ribulose 5-phosphate <=> D-Ribose 5-phosphate. Reaction R01056 (rpiB), as in step 12 of reaction sequence 3.
Step 6: D-Ribose 5-phosphate + D-Xylulose 5-phosphate <=> Sedoheptulose 7-phosphate + D-Glyceraldehyde 3-phosphate. Reaction R01641 (tkt), as in step 11 of reaction sequence 3.
Step 7: Sedoheptulose 7-phosphate + D-Glyceraldehyde 3-phosphate <=> D-Erythrose 4-phosphate + D-Fructose 6-phosphate. Reaction R08575. No gene is listed for this step.
Step 8: D-Erythrose 4-phosphate + D-Xylulose 5-phosphate <=> D-Fructose 6-phosphate + D-Glyceraldehyde 3-phosphate. Reaction R01067 (tkt), as in step 7 of reaction sequence 3.
Step 9: D-Fructose 6-phosphate <=> alpha-D-Glucose 6-phosphate. alpha-D-Glucose 6-phosphate <=> D-Fructose 6-phosphate (R13199, EC 5.3.1.9). Catalysed by glucose-6-phosphate isomerase: pgi (SELR_02590).
Step 10: alpha-D-Glucose 6-phosphate <=> beta-D-Glucose 6-phosphate (R02739, EC 5.3.1.9). Catalysed by glucose-6-phosphate isomerase: pgi.

[Further reactions]
  Acetyl-CoA <=> Malonyl-CoA. ATP + Acetyl-CoA + HCO3- <=> ADP + Orthophosphate + Malonyl-CoA (R00742, EC 6.4.1.2). Catalysed by acetyl-CoA carboxylase, biotin carboxylase subunit: accC (SELR_19120).
  (S)-Methylmalonyl-CoA <=> (R)-Methylmalonyl-CoA. (R)-Methylmalonyl-CoA <=> (S)-Methylmalonyl-CoA (R02765, EC 5.1.99.1). Catalysed by methylmalonyl-CoA/ethylmalonyl-CoA epimerase: SELR_15640.
  (R)-Methylmalonyl-CoA <=> Succinyl-CoA (R00833, EC 5.4.99.2). Catalysed by methylmalonyl-CoA mutase: mutA (SELR_07780), mutB (SELR_07790); methylmalonyl-CoA mutase, N-terminal domain: icm (SELR_15670); methylmalonyl-CoA mutase, C-terminal domain: icmB (SELR_15660).
  Succinate <=> Fumarate. Quinone + Succinate <=> Hydroquinone + Fumarate (R02164, EC 1.3.5.1). Catalysed by succinate dehydrogenase flavoprotein subunit: sdhA (SELR_05140); succinate dehydrogenase iron-sulfur subunit: sdhB (SELR_05150), frdB (SELR_17680); succinate dehydrogenase cytochrome b subunit: sdhC (SELR_05130), sdhC (SELR_17670).
  Fumarate <=> (S)-Malate. (S)-Malate <=> Fumarate + H2O (R01082, EC 4.2.1.2). Catalysed by fumarate hydratase subunit alpha: fumA (SELR_05110); fumarate hydratase subunit beta: fumB (SELR_05120).
  Acetyl-CoA <=> Pyruvate. 2 Reduced ferredoxin + Acetyl-CoA + CO2 + 2 H+ <=> 2 Oxidized ferredoxin + Pyruvate + CoA (R01196, EC 1.2.7.1, 1.2.7.11). Catalysed by 2-oxoglutarate/2-oxoacid ferredoxin oxidoreductase subunit alpha: korA (SELR_02100); 2-oxoglutarate/2-oxoacid ferredoxin oxidoreductase subunit beta: korB (SELR_02110); pyruvate-ferredoxin/flavodoxin oxidoreductase: nifJ (SELR_20370).
  Acetyl-CoA <=> Pyruvate. Pyruvate + CoA + Oxidized flavodoxin <=> Acetyl-CoA + CO2 + Reduced flavodoxin (R10866, EC 1.2.8.1). Catalysed by pyruvate-ferredoxin/flavodoxin oxidoreductase: nifJ.
  Oxaloacetate <=> (S)-Malate. (S)-Malate + NAD+ <=> Oxaloacetate + NADH + H+ (R00342, EC 1.1.1.37). Catalysed by malate dehydrogenase: mdh (SELR_19080).
  Succinate <=> Succinyl-CoA. ATP + Succinate + CoA <=> ADP + Orthophosphate + Succinyl-CoA (R00405, EC 6.2.1.5). Catalysed by succinyl-CoA synthetase alpha subunit: sucD (SELR_01500); succinyl-CoA synthetase beta subunit: sucC (SELR_01490).
  Succinyl-CoA <=> 2-Oxoglutarate. 2 Reduced ferredoxin + Succinyl-CoA + CO2 + 2 H+ <=> 2 Oxidized ferredoxin + 2-Oxoglutarate + CoA (R01197, EC 1.2.7.11, 1.2.7.3). Catalysed by 2-oxoglutarate/2-oxoacid ferredoxin oxidoreductase subunit alpha: korA; 2-oxoglutarate/2-oxoacid ferredoxin oxidoreductase subunit beta: korB; 2-oxoglutarate ferredoxin oxidoreductase subunit gamma: korC (SELR_02120).
  (2S)-Ethylmalonyl-CoA <=> (2R)-Ethylmalonyl-CoA (R09979, EC 5.1.99.1). Catalysed by methylmalonyl-CoA/ethylmalonyl-CoA epimerase: SELR_15640.
  2-Oxoglutarate <=> L-Glutamate. L-Glutamate + NADP+ + H2O <=> 2-Oxoglutarate + Ammonia + NADPH + H+ (R00248, EC 1.4.1.13, 1.4.1.4). Catalysed by glutamate dehydrogenase (NADP+): gdh (SELR_19300); glutamate synthase (NADPH) large chain: gltB (SELR_28050); glutamate synthase (NADPH) small chain: gltX (SELR_01460), gltA (SELR_21580).
  5-Aminopentanoate <=> 5-Oxopentanoate. 5-Aminopentanoate + 2-Oxoglutarate <=> 5-Oxopentanoate + L-Glutamate (R02274, EC 2.6.1.48). Catalysed by 4-aminobutyrate aminotransferase / (S)-3-amino-2-methylpropionate transaminase / 5-aminovalerate transaminase: gabT (SELR_08980), gabT (SELR_pSRC102440).
  Glycine <=> L-Serine. 5,10-Methylenetetrahydrofolate + Glycine + H2O <=> Tetrahydrofolate + L-Serine (R00945, EC 2.1.2.1). Catalysed by glycine hydroxymethyltransferase: SELR_24280, SELR_24440, glyA (SELR_26260).
  D-Glycerate <=> 2-Phospho-D-glycerate. D-Glycerate + ATP <=> 2-Phospho-D-glycerate + ADP (R08572, EC 2.7.1.165). Catalysed by glycerate 2-kinase: glxK (SELR_pSRC200610).
  2-Phospho-D-glycerate <=> Phosphoenolpyruvate. 2-Phospho-D-glycerate <=> Phosphoenolpyruvate + H2O (R00658, EC 4.2.1.11). Catalysed by enolase 1/2/3: eno (SELR_pSRC100040).
  Phenylacetic acid <=> Phenylacetyl-CoA. ATP + Phenylacetic acid + CoA <=> AMP + Diphosphate + Phenylacetyl-CoA (R02539, EC 6.2.1.30). Catalysed by phenylacetate-CoA ligase: paaK (SELR_08540), paaK (SELR_pSRC101390), paaK (SELR_pSRC102300).
  Formate + Tetrahydrofolate <=> 10-Formyltetrahydrofolate. Tetrahydrofolate + Formate + ATP <=> ADP + Orthophosphate + 10-Formyltetrahydrofolate (R00943, EC 6.3.4.3). Catalysed by formate--tetrahydrofolate ligase: fhs (SELR_11540).
  10-Formyltetrahydrofolate <=> 5,10-Methenyltetrahydrofolate. 5,10-Methenyltetrahydrofolate + H2O <=> 10-Formyltetrahydrofolate + H+ (R01655, EC 3.5.4.9). Catalysed by methylenetetrahydrofolate dehydrogenase (NADP+) / methenyltetrahydrofolate cyclohydrolase: folD (SELR_11530).
  5,10-Methenyltetrahydrofolate <=> 5,10-Methylenetetrahydrofolate. 5,10-Methylenetetrahydrofolate + NADP+ <=> 5,10-Methenyltetrahydrofolate + NADPH (R01220, EC 1.5.1.5). Catalysed by methylenetetrahydrofolate dehydrogenase (NADP+) / methenyltetrahydrofolate cyclohydrolase: folD.
  (2R)-3-Sulfolactate <=> 3-Sulfopyruvate. (2R)-3-Sulfolactate + NAD+ <=> 3-Sulfopyruvate + NADH + H+ (R07136, EC 1.1.1.37). Catalysed by malate dehydrogenase: mdh.
  L-Aspartate <=> 4-Phospho-L-aspartate. ATP + L-Aspartate <=> ADP + 4-Phospho-L-aspartate (R00480, EC 2.7.2.4). Catalysed by aspartate kinase: SELR_11600.
  4-Phospho-L-aspartate <=> L-Aspartate 4-semialdehyde. L-Aspartate 4-semialdehyde + Orthophosphate + NADP+ <=> 4-Phospho-L-aspartate + NADPH + H+ (R02291, EC 1.2.1.11). Catalysed by aspartate-semialdehyde dehydrogenase: asd (SELR_11480).
  L-Ribulose 5-phosphate <=> D-Xylulose 5-phosphate (R05850, EC 5.1.3.4). Catalysed by L-ribulose-5-phosphate 4-epimerase: araD (SELR_04020).
  Methylamine <=> 2-(Methylthio)ethanesulfonate. Methylamine + Coenzyme M <=> Ammonia + 2-(Methylthio)ethanesulfonate (R09998, EC 2.1.1.248). Catalysed by methylamine---corrinoid protein Co-methyltransferase: mtmB (SELR_27700).
  Dimethylamine <=> 2-(Methylthio)ethanesulfonate. Dimethylamine + Coenzyme M <=> 2-(Methylthio)ethanesulfonate + Methylamine (R09999, EC 2.1.1.247, 2.1.1.249). Catalysed by dimethylamine corrinoid protein: SELR_27650.
  Trimethylamine <=> 2-(Methylthio)ethanesulfonate. Trimethylamine + Coenzyme M <=> 2-(Methylthio)ethanesulfonate + Dimethylamine (R09124, EC 2.1.1.247, 2.1.1.250). Catalysed by trimethylamine corrinoid protein: SELR_27710.
  D-Fructose 6-phosphate <=> D-Fructose 1,6-bisphosphate. ATP + D-Fructose 6-phosphate <=> ADP + D-Fructose 1,6-bisphosphate (R00756, EC 2.7.1.11). Catalysed by 6-phosphofructokinase 1: pfkA (SELR_25610), pfkA (SELR_28140); ATP-dependent phosphofructokinase / diphosphate-dependent phosphofructokinase: SELR_06670.
  Oxaloacetate <=> Phosphoenolpyruvate. ATP + Oxaloacetate <=> ADP + Phosphoenolpyruvate + CO2 (R00341, EC 4.1.1.49). Catalysed by phosphoenolpyruvate carboxykinase (ATP): pckA (SELR_19570).
  Sulfate <=> Adenylyl sulfate. ATP + Sulfate <=> Diphosphate + Adenylyl sulfate (R00529, EC 2.7.7.4). Catalysed by sulfate adenylyltransferase subunit 2: cysD (SELR_27420).
  Sulfite <=> Hydrogen sulfide. Hydrogen sulfide + 3 NADP+ + 3 H2O <=> Sulfite + 3 NADPH + 3 H+ (R00858, EC 1.8.1.2). Catalysed by anaerobic sulfite reductase subunit C: asrC (SELR_27400).
  Adenylyl sulfate <=> Sulfite. AMP + Sulfite + FAD <=> Adenylyl sulfate + FADH2 (R08553, EC 1.8.99.2). Catalysed by adenylylsulfate reductase, subunit A: SELR_27440; adenylylsulfate reductase, subunit B: fdx (SELR_03320), fdx (SELR_27430).
  Methanol <=> 2-(Methylthio)ethanesulfonate. Methanol + Coenzyme M <=> 2-(Methylthio)ethanesulfonate + H2O (R09098, EC 2.1.1.246). Catalysed by [methyl-Co(III) methanol/glycine betaine-specific corrinoid protein]:coenzyme M methyltransferase: mtbA (SELR_27690).
  Acetylene <=> Ethylene. Acetylene + Reduced ferredoxin + 2 H+ + ATP + H2O <=> Ethylene + Oxidized ferredoxin + ADP + Orthophosphate (R05496, EC 1.18.6.1). Catalysed by nitrogenase molybdenum-iron protein alpha chain: nifE (SELR_27790); nitrogenase iron protein NifH: nifH (SELR_27800); nitrogenase molybdenum-iron protein beta chain: nifK (SELR_27780).
  Succinate <=> Succinyl-CoA. Succinyl-CoA + Acetate <=> Acetyl-CoA + Succinate (R10343, EC 2.8.3.18). Catalysed by succinyl-CoA:acetate CoA-transferase: SELR_15680.
  Pyruvate <=> Phosphoenolpyruvate. ATP + Pyruvate <=> ADP + Phosphoenolpyruvate (R00200, EC 2.7.1.40). Catalysed by pyruvate kinase: pykA (SELR_01230).
  Pyruvate <=> Acetyl-CoA. Acetyl-CoA + Formate <=> CoA + Pyruvate (R00212, EC 2.3.1.54). Catalysed by formate C-acetyltransferase: pflB (SELR_11440).
  L-Glutamate <=> L-Glutamine. 2 L-Glutamate + NADP+ <=> L-Glutamine + 2-Oxoglutarate + NADPH + H+ (R00114, EC 1.4.1.13). Catalysed by glutamate synthase (NADPH) large chain: gltB; glutamate synthase (NADPH) small chain: gltX, gltA.
  4-Aminobutanoate <=> Succinate semialdehyde. 4-Aminobutanoate + 2-Oxoglutarate <=> Succinate semialdehyde + L-Glutamate (R01648, EC 2.6.1.19). Catalysed by 4-aminobutyrate aminotransferase / (S)-3-amino-2-methylpropionate transaminase / 5-aminovalerate transaminase: gabT.
  L-Glutamate <=> L-Glutamyl-tRNA(Glu). tRNA(Glu) + L-Glutamate + ATP <=> L-Glutamyl-tRNA(Glu) + Diphosphate + AMP (R05578, EC 6.1.1.17). Catalysed by glutamyl-tRNA synthetase: gltX (SELR_06170).
  L-Glutamyl-tRNA(Glu) <=> (S)-4-Amino-5-oxopentanoate. L-Glutamyl-tRNA(Glu) + NADPH + H+ <=> (S)-4-Amino-5-oxopentanoate + tRNA(Glu) + NADP+ (R04109, EC 1.2.1.70). Catalysed by glutamyl-tRNA reductase: hemA (SELR_23830).
  (S)-4-Amino-5-oxopentanoate <=> 5-Aminolevulinate. 5-Aminolevulinate <=> (S)-4-Amino-5-oxopentanoate (R02272, EC 5.4.3.8). Catalysed by glutamate-1-semialdehyde 2,1-aminomutase: hemL (SELR_23790).
  5-Aminolevulinate <=> Porphobilinogen. 2 5-Aminolevulinate <=> Porphobilinogen + 2 H2O (R00036, EC 4.2.1.24). Catalysed by porphobilinogen synthase: hemB (SELR_23800).
  Porphobilinogen <=> Hydroxymethylbilane. 4 Porphobilinogen + H2O <=> Hydroxymethylbilane + 4 Ammonia (R00084, EC 2.5.1.61). Catalysed by hydroxymethylbilane synthase: hemC (SELR_23820).
  Hydroxymethylbilane <=> Uroporphyrinogen III. Hydroxymethylbilane <=> Uroporphyrinogen III + H2O (R03165, EC 4.2.1.75). Catalysed by uroporphyrinogen III methyltransferase / synthase: hemD (SELR_23810).
  Uroporphyrinogen III <=> Precorrin 2. 2 S-Adenosyl-L-methionine + Uroporphyrinogen III <=> 2 S-Adenosyl-L-homocysteine + Precorrin 2 (R03194, EC 2.1.1.107). Catalysed by uroporphyrinogen III methyltransferase / synthase: hemD.
  3-Phospho-D-glycerate <=> 3-Phosphonooxypyruvate. 3-Phospho-D-glycerate + NAD+ <=> 3-Phosphonooxypyruvate + NADH + H+ (R01513, EC 1.1.1.95). Catalysed by D-3-phosphoglycerate dehydrogenase / 2-oxoglutarate reductase: serA (SELR_19360).
  Glycerone phosphate <=> Methylglyoxal. Glycerone phosphate <=> Methylglyoxal + Orthophosphate (R01016, EC 4.2.3.3). Catalysed by methylglyoxal synthase: mgsA (SELR_21880), mgsA (SELR_pSRC101860).
  D-Fructose 6-phosphate <=> D-Fructose 1,6-bisphosphate. Diphosphate + D-Fructose 6-phosphate <=> Orthophosphate + D-Fructose 1,6-bisphosphate (R00764, EC 2.7.1.90). Catalysed by ATP-dependent phosphofructokinase / diphosphate-dependent phosphofructokinase: SELR_06670.
  D-Ribose 5-phosphate <=> 5-Phospho-alpha-D-ribose 1-diphosphate. ATP + D-Ribose 5-phosphate <=> AMP + 5-Phospho-alpha-D-ribose 1-diphosphate (R01049, EC 2.7.6.1). Catalysed by ribose-phosphate pyrophosphokinase: prs (SELR_18920).
  Glutaconyl-1-CoA <=> Crotonoyl-CoA. Glutaconyl-1-CoA <=> Crotonoyl-CoA + CO2 (R03028, EC 1.3.8.6, 7.2.4.5). Catalysed by carboxybiotin decarboxylase: SELR_08970; glutaconyl-CoA/methylmalonyl-CoA decarboxylase subunit gamma: SELR_10350; glutaconyl-CoA/methylmalonyl-CoA decarboxylase subunit delta: SELR_08960.
  L-Serine <=> O-Acetyl-L-serine. L-Serine + Acetyl-CoA <=> O-Acetyl-L-serine + CoA (R00586, EC 2.3.1.30). Catalysed by serine O-acetyltransferase: SELR_06150.
  Hydrogen sulfide + O-Acetyl-L-serine <=> Acetate + L-Cysteine. O-Acetyl-L-serine + Hydrogen sulfide <=> L-Cysteine + Acetate (R00897, EC 2.5.1.47). Catalysed by cysteine synthase: cysM (SELR_08730), cysK (SELR_27830).
  L-Serine <=> 5,10-Methylenetetrahydromethanopterin. L-Serine + 5,6,7,8-Tetrahydromethanopterin <=> 5,10-Methylenetetrahydromethanopterin + Glycine + H2O (R09099, EC 2.1.2.1). Catalysed by glycine hydroxymethyltransferase: SELR_24280, SELR_24440, glyA.
  2-Phospho-D-glycerate <=> 3-Phospho-D-glycerate (R01518, EC 5.4.2.12). Catalysed by 2,3-bisphosphoglycerate-independent phosphoglycerate mutase: gpmI (SELR_24160).
  alpha-D-Glucose 6-phosphate <=> beta-D-Fructose 6-phosphate (R02740, EC 5.3.1.9). Catalysed by glucose-6-phosphate isomerase: pgi.
  4-Hydroxybenzoate <=> Phenol. 4-Hydroxybenzoate <=> Phenol + CO2 (R01238, EC 4.1.1.61). Catalysed by flavin prenyltransferase: SELR_02470.
  Formate <=> CO2. Formate + NAD+ <=> H+ + CO2 + NADH (R00519, EC 1.17.1.9). Catalysed by formate dehydrogenase subunit gamma: fdoI (SELR_07920).
  D-Gluconic acid <=> 6-Phospho-D-gluconate. ATP + D-Gluconic acid <=> ADP + 6-Phospho-D-gluconate (R01737, EC 2.7.1.12). Catalysed by gluconokinase: gntK (SELR_00830).
  L-Aspartate 4-semialdehyde <=> (2S,4S)-4-Hydroxy-2,3,4,5-tetrahydrodipicolinate. L-Aspartate 4-semialdehyde + Pyruvate <=> (2S,4S)-4-Hydroxy-2,3,4,5-tetrahydrodipicolinate + H2O (R10147, EC 4.3.3.7). Catalysed by 4-hydroxy-tetrahydrodipicolinate synthase: dapA (SELR_20250).
  Ammonia <=> L-Glutamine. ATP + L-Glutamate + Ammonia <=> ADP + Orthophosphate + L-Glutamine (R00253, EC 6.3.1.2). Catalysed by glutamine synthetase: glnA (SELR_17080).
  (S)-Ureidoglycine <=> (S)-Ureidoglycolate. (S)-Ureidoglycine + H2O <=> (S)-Ureidoglycolate + Ammonia (R05554, EC 3.5.3.26). Catalysed by (S)-ureidoglycine aminohydrolase: SELR_25550.
  3'-Phosphoadenylyl sulfate <=> Adenylyl sulfate. 3'-Phosphoadenylyl sulfate + H2O <=> Adenylyl sulfate + Orthophosphate (R00508, EC 3.1.3.7). Catalysed by bifunctional oligoribonuclease and PAP phosphatase NrnA: SELR_16130.
  Hydrogen sulfide <=> Sulfite. Sulfite + 3 NADH + 3 H+ <=> Hydrogen sulfide + 3 NAD+ + 3 H2O (R10146). Catalysed by anaerobic sulfite reductase subunit C: asrC.
  Nitrogen <=> Ammonia. 16 ATP + Nitrogen + 8 Reduced ferredoxin + 8 H+ + 16 H2O <=> 16 Orthophosphate + 16 ADP + 8 Oxidized ferredoxin + 2 Ammonia + Hydrogen (R05185, EC 1.18.6.1). Catalysed by nitrogenase molybdenum-iron protein alpha chain: nifE; nitrogenase iron protein NifH: nifH; nitrogenase molybdenum-iron protein beta chain: nifK.
  D-Glucose 1-phosphate <=> UDP-glucose. UTP + D-Glucose 1-phosphate <=> Diphosphate + UDP-glucose (R00289, EC 2.7.7.9). Catalysed by UTP--glucose-1-phosphate uridylyltransferase: gtaB (SELR_10300).
  UDP-glucose <=> UDP-glucuronate. UDP-glucose + H2O + 2 NAD+ <=> UDP-glucuronate + 2 NADH + 2 H+ (R00286, EC 1.1.1.22). Catalysed by UDPglucose 6-dehydrogenase: ugd (SELR_05930), ugd (SELR_17170), SELR_23630, ugd (SELR_26500), ugd (SELR_26840).
  D-Fructose 1-phosphate <=> Glycerone phosphate. D-Fructose 1-phosphate <=> Glycerone phosphate + D-Glyceraldehyde (R02568, EC 4.1.2.13). Catalysed by fructose-bisphosphate aldolase, class II: fba.
  D-Glucose 1-phosphate <=> alpha-D-Glucose. D-Glucose 1-phosphate + H2O <=> alpha-D-Glucose + Orthophosphate (R00947, EC 3.1.3.10). Catalysed by glucose-1-phosphatase: agp (SELR_03280), agp (SELR_09840).
  alpha-D-Glucose <=> beta-D-Glucose (R01602, EC 5.1.3.3). Catalysed by aldose 1-epimerase: SELR_01480.
  beta-D-Glucose <=> beta-D-Glucose 6-phosphate. ATP + beta-D-Glucose <=> ADP + beta-D-Glucose 6-phosphate (R01600, EC 2.7.1.1). Catalysed by hexokinase: SELR_15840.
  alpha-D-Glucose <=> alpha-D-Glucose 6-phosphate. ATP + alpha-D-Glucose <=> ADP + alpha-D-Glucose 6-phosphate (R01786, EC 2.7.1.1). Catalysed by hexokinase: SELR_15840.
  D-Glucose 1-phosphate <=> alpha-D-Glucose 6-phosphate (R00959, EC 5.4.2.2). Catalysed by phosphoglucomutase: SELR_25710.
  Benzoyl phosphate <=> Benzoate. Benzoyl phosphate + H2O <=> Benzoate + Orthophosphate (R01421, EC 3.6.1.7). Catalysed by acylphosphatase: acyP (SELR_15320).
  D-Glucuronate <=> D-Fructuronate (R01482, EC 5.3.1.12). Catalysed by glucuronate isomerase: uxaC.
  L-Homoserine <=> O-Phospho-L-homoserine. ATP + L-Homoserine <=> ADP + O-Phospho-L-homoserine (R01771, EC 2.7.1.39). Catalysed by homoserine kinase: thrB (SELR_10230).
  O-Phospho-L-homoserine <=> L-Threonine. O-Phospho-L-homoserine + H2O <=> L-Threonine + Orthophosphate (R01466, EC 4.2.3.1). Catalysed by threonine synthase: thrC (SELR_00180), thrC (SELR_19610), thrC (SELR_pSRC101070).
  L-Homoserine <=> L-Aspartate 4-semialdehyde. L-Homoserine + NAD+ <=> L-Aspartate 4-semialdehyde + NADH + H+ (R01773, EC 1.1.1.3). Catalysed by homoserine dehydrogenase: hom (SELR_10220).
  L-Homoserine <=> L-Aspartate 4-semialdehyde. L-Homoserine + NADP+ <=> L-Aspartate 4-semialdehyde + NADPH + H+ (R01775, EC 1.1.1.3). Catalysed by homoserine dehydrogenase: hom.
  L-Homoserine <=> O-Succinyl-L-homoserine. Succinyl-CoA + L-Homoserine <=> CoA + O-Succinyl-L-homoserine (R01777, EC 2.3.1.46). Catalysed by homoserine O-succinyltransferase/O-acetyltransferase: metA (SELR_25320).
  (S)-Lactate <=> Pyruvate. (S)-Lactate + NAD+ <=> Pyruvate + NADH + H+ (R00703, EC 1.1.1.27). Catalysed by L-lactate dehydrogenase: ldh (SELR_01530), ldh (SELR_09940).
  LL-2,6-Diaminoheptanedioate <=> meso-2,6-Diaminoheptanedioate (R02735, EC 5.1.1.7). Catalysed by diaminopimelate epimerase: dapF (SELR_15760).
  meso-2,6-Diaminoheptanedioate <=> L-Lysine. meso-2,6-Diaminoheptanedioate <=> L-Lysine + CO2 (R00451, EC 4.1.1.20). Catalysed by diaminopimelate decarboxylase: SELR_17380, lysA (SELR_25540).
  L-Fuculose 1-phosphate <=> (S)-Lactaldehyde + Glycerone phosphate. L-Fuculose 1-phosphate <=> Glycerone phosphate + (S)-Lactaldehyde (R02262, EC 4.1.2.17). Catalysed by L-fuculose-phosphate aldolase: SELR_10470.
  D-Fructose <=> D-Fructose 1-phosphate. Protein N(pi)-phospho-L-histidine + D-Fructose <=> Protein histidine + D-Fructose 1-phosphate (R03232, EC 2.7.1.202). Catalysed by fructose PTS system EIIBC or EIIC component: fruA (SELR_00420).
  2-Carboxy-2,5-dihydro-5-oxofuran-2-acetate <=> 2-Oxo-2,3-dihydrofuran-5-acetate. 2-Carboxy-2,5-dihydro-5-oxofuran-2-acetate <=> 2-Oxo-2,3-dihydrofuran-5-acetate + CO2 (R03470, EC 4.1.1.44). Catalysed by 4-carboxymuconolactone decarboxylase: SELR_pSRC100570.
  D-Allose 6-phosphate <=> D-Allulose 6-phosphate (R09030, EC 5.3.1.6). Catalysed by ribose 5-phosphate isomerase B: rpiB.
  O-Phospho-L-serine <=> 3-Phosphonooxypyruvate. O-Phospho-L-serine + 2-Oxoglutarate <=> 3-Phosphonooxypyruvate + L-Glutamate (R04173, EC 2.6.1.52). Catalysed by phosphoserine aminotransferase: serC (SELR_09980).
  2,3,4,5-Tetrahydrodipicolinate <=> (2S,4S)-4-Hydroxy-2,3,4,5-tetrahydrodipicolinate. 2,3,4,5-Tetrahydrodipicolinate + NAD+ + H2O <=> (2S,4S)-4-Hydroxy-2,3,4,5-tetrahydrodipicolinate + NADH + H+ (R04198, EC 1.17.1.8). Catalysed by 4-hydroxy-tetrahydrodipicolinate reductase: dapB (SELR_11470).
  2,3,4,5-Tetrahydrodipicolinate <=> (2S,4S)-4-Hydroxy-2,3,4,5-tetrahydrodipicolinate. 2,3,4,5-Tetrahydrodipicolinate + NADP+ + H2O <=> (2S,4S)-4-Hydroxy-2,3,4,5-tetrahydrodipicolinate + NADPH + H+ (R04199, EC 1.17.1.8). Catalysed by 4-hydroxy-tetrahydrodipicolinate reductase: dapB.
  N-Succinyl-LL-2,6-diaminoheptanedioate <=> N-Succinyl-2-L-amino-6-oxoheptanedioate. N-Succinyl-LL-2,6-diaminoheptanedioate + 2-Oxoglutarate <=> N-Succinyl-2-L-amino-6-oxoheptanedioate + L-Glutamate (R04475, EC 2.6.1.17). Catalysed by acetylornithine/N-succinyldiaminopimelate aminotransferase: argD (SELR_20080).
  2,4-Diamino-6-nitrotoluene <=> 2,4-Diamino-6-hydroxylaminotoluene (R08034, EC 1.12.99.6). Catalysed by hydrogenase large subunit: SELR_02880; hydrogenase small subunit: SELR_02870.
  scyllo-Inositol <=> 2,4,6/3,5-Pentahydroxycyclohexanone. scyllo-Inositol + NADP+ <=> 2,4,6/3,5-Pentahydroxycyclohexanone + NADPH + H+ (R09954, EC 1.1.1.-). Catalysed by scyllo-inositol 2-dehydrogenase (NADP+): SELR_pSRC101620.

[Other genes on the map]
  kduI (SELR_01440): putative 4-deoxy-L-threo-5-hexosulose-uronate ketol-isomerase [K01815; EC 5.3.1.17]

Name of this pathway: Microbial metabolism in diverse environments - Selenomonas ruminantium subsp. lactilytica
KEGG pathway sri01120
Class: Pathway map

[Modules complete in this genome]
  Dissimilatory nitrate reduction, nitrate => ammonia (M00530)
  Galacturonate degradation, bacteria, galacturonate => pyruvate + glyceraldehyde-3P (M00631)
  Nitrogen fixation, nitrogen => ammonia (M00175)
